Amino Sugar and Nucleotide Sugar Metabolism II (SMP0428947)

Organism: Cetobacterium somerae ATCC BAA-474
Category: Metabolite Pathway / Metabolic
Propagated by homology from SMP0000906

Summary:
The synthesis of amino sugars and nucleotide sugars starts with the phosphorylation of N-Acetylmuramic acid (MurNac) through its transport from the periplasmic space to the cytoplasm. Once in the cytoplasm, MurNac and water undergo a reversible reaction through a N-acetylmuramic acid 6-phosphate etherase, producing a D-lactic acid and N-Acetyl-D-Glucosamine 6-phosphate. This latter compound can also be introduced into the cytoplasm through a phosphorylating PTS permase in the inner membrane that allows for the transport of N-Acetyl-D-glucosamine from the periplasmic space. N-Acetyl-D-Glucosamine 6-phosphate can also be obtained from chitin dependent reactions. Chitin is hydrated through a bifunctional chitinase to produce chitobiose. This in turn gets hydrated by a beta-hexosaminidase to produce N-acetyl-D-glucosamine. The latter undergoes an atp dependent phosphorylation leading to the production of N-Acetyl-D-Glucosamine 6-phosphate. N-Acetyl-D-Glucosamine 6-phosphate is then be deacetylated in order to produce Glucosamine 6-phosphate through a N-acetylglucosamine-6-phosphate deacetylase. This compound can either be isomerized or deaminated into Beta-D-fructofuranose 6-phosphate through a glucosamine-fructose-6-phosphate aminotransferase and a glucosamine-6-phosphate deaminase respectively. Glucosamine 6-phosphate undergoes a reversible reaction to glucosamine 1 phosphate through a phosphoglucosamine mutase. This compound is then acetylated through a bifunctional protein glmU to produce a N-Acetyl glucosamine 1-phosphate. N-Acetyl glucosamine 1-phosphate enters the nucleotide sugar synthesis by reacting with UTP and hydrogen ion through a bifunctional protein glmU releasing pyrophosphate and a Uridine diphosphate-N-acetylglucosamine.This compound can either be isomerized into a UDP-N-acetyl-D-mannosamine or undergo a reaction with phosphoenolpyruvic acid through UDP-N-acetylglucosamine 1-carboxyvinyltransferase releasing a phosphate and a UDP-N-Acetyl-alpha-D-glucosamine-enolpyruvate. UDP-N-acetyl-D-mannosamine undergoes a NAD dependent dehydrogenation through a UDP-N-acetyl-D-mannosamine dehydrogenase, releasing NADH, a hydrogen ion and a UDP-N-Acetyl-alpha-D-mannosaminuronate, This compound is then used in the production of enterobacterial common antigens. UDP-N-Acetyl-alpha-D-glucosamine-enolpyruvate is reduced through a NADPH dependent UDP-N-acetylenolpyruvoylglucosamine reductase, releasing a NADP and a UDP-N-acetyl-alpha-D-muramate. This compound is involved in the D-glutamine and D-glutamate metabolism.